# Metabolic pathways - Pantoea agglomerans C410P1 (part 5 of 9)
KEGG pathway pagc01100
Organism: Pantoea agglomerans C410P1 (Prokaryotes > Bacteria > Enterobacteria > Pantoea)
Derived from the reference map by orthology, which does not show that the pathway is active here.

KDO2-lipid A biosynthesis, Raetz pathway, LpxL-LpxM type (module M00060, partly present)
(7) 2,3,2'3'-Tetrakis(3-hydroxytetradecanoyl)-D-glucosaminyl-1,6-beta-D-glucosamine 1,4'-bisphosphate <=> 3-Deoxy-D-manno-octulosonyl-lipid IV(A). 2,3,2'3'-Tetrakis(3-hydroxytetradecanoyl)-D-glucosaminyl-1,6-beta-D-glucosamine 1,4'-bisphosphate + CMP-3-deoxy-D-manno-octulosonate <=> 3-Deoxy-D-manno-octulosonyl-lipid IV(A) + CMP (R04658, EC 2.4.99.12). Catalysed by 3-deoxy-D-manno-octulosonic-acid transferase: BEE12_06405.
(8) 3-Deoxy-D-manno-octulosonyl-lipid IV(A) <=> KDO2-lipid IVA. 3-Deoxy-D-manno-octulosonyl-lipid IV(A) + CMP-3-deoxy-D-manno-octulosonate <=> KDO2-lipid IVA + CMP (R05074, EC 2.4.99.13). Catalysed by 3-deoxy-D-manno-octulosonic-acid transferase: BEE12_06405.
(9) KDO2-lipid IVA <=> Lauroyl-KDO2-lipid IV(A). Reaction R05146. No gene is listed for this step.
(10) Lauroyl-KDO2-lipid IV(A) <=> KDO2-lipid A. Tetradecanoyl-[acp] + Lauroyl-KDO2-lipid IV(A) <=> KDO2-lipid A + Acyl-carrier protein (R05075, EC 2.3.1.243). Catalysed by lauroyl-Kdo2-lipid IVA myristoyltransferase: BEE12_18360.

Reductive citrate cycle (Arnon-Buchanan cycle) (module M00173, partly present)
(1) Acetyl-CoA <=> Pyruvate. Reaction R01196 or R10866. No gene is listed for this step.
(2) Pyruvate <=> Phosphoenolpyruvate. ATP + Pyruvate + H2O <=> AMP + Phosphoenolpyruvate + Orthophosphate (R00199, EC 2.7.9.2). Catalysed by pyruvate, water dikinase: BEE12_15415.
(3) Phosphoenolpyruvate <=> Oxaloacetate. Orthophosphate + Oxaloacetate <=> H2O + Phosphoenolpyruvate + CO2 (R00345, EC 4.1.1.31). Catalysed by phosphoenolpyruvate carboxylase: BEE12_06150.
(4) Oxaloacetate <=> (S)-Malate. Reaction R00342 (BEE12_04525), as in step 10 of module M00009.
(5) (S)-Malate <=> Fumarate. Reaction R01082 (BEE12_20065, BEE12_15970), as in step 9 of module M00009.
(6) Fumarate <=> Succinate. Reaction R02164 (BEE12_12520, BEE12_12525, BEE12_12510, BEE12_12515), as in step 8 of module M00009.
(7) Succinate <=> Succinyl-CoA. Reaction R00405 (BEE12_12545, BEE12_12540), as in step 7 of module M00009.
(8) Succinyl-CoA <=> 2-Oxoglutarate. Reaction R01197. No gene is listed for this step.
(9) 2-Oxoglutarate <=> Isocitrate. Reaction R00267 (BEE12_14435), as in step 3 of module M00009.
(10) Isocitrate <=> cis-Aconitate. Reaction R01900 (BEE12_17405, BEE12_10490), as in step 2 of module M00009.
(11) cis-Aconitate <=> Citrate. Reaction R01325 (BEE12_17405, BEE12_10490), as in step 2 of module M00009.
(12) Citrate <=> (3S)-Citryl-CoA. Reaction R01322. No gene is listed for this step.
(13) (3S)-Citryl-CoA <=> Oxaloacetate + Acetyl-CoA. Reaction R00354. No gene is listed for this step.

Thiamine biosynthesis, prokaryotes, AIR (+ DXP/glycine) => TMP/TPP (module M00895, partly present)
(1) Sulfur-carrier protein <=> Adenylyl-[sulfur-carrier protein]. Reaction R07459. No gene is listed for this step.
(2) Adenylyl-[sulfur-carrier protein] <=> Thiocarboxy-[sulfur-carrier protein]. [Enzyme]-S-sulfanylcysteine + Adenylyl-[sulfur-carrier protein] + Reduced acceptor <=> AMP + Thiocarboxy-[sulfur-carrier protein] + [Enzyme]-cysteine + Acceptor (R07461, EC 2.8.1.4). Catalysed by tRNA uracil 4-sulfurtransferase: BEE12_11505.
(3) New starting compound: Glycine <=> Iminoglycine. Glycine + Oxygen <=> Iminoglycine + Hydrogen peroxide (R07463, EC 1.4.3.19). Catalysed by glycine oxidase: BEE12_19610.
(4) 1-Deoxy-D-xylulose 5-phosphate + Iminoglycine + Thiocarboxy-[sulfur-carrier protein] <=> 2-[(2R,5Z)-2-Carboxy-4-methylthiazol-5(2H)-ylidene]ethyl phosphate. 1-Deoxy-D-xylulose 5-phosphate + Iminoglycine + Thiocarboxy-[sulfur-carrier protein] <=> 2-[(2R,5Z)-2-Carboxy-4-methylthiazol-5(2H)-ylidene]ethyl phosphate + Sulfur-carrier protein + 2 H2O (R10247, EC 2.8.1.10). Catalysed by thiazole synthase: BEE12_19620.
(5) 2-[(2R,5Z)-2-Carboxy-4-methylthiazol-5(2H)-ylidene]ethyl phosphate <=> 2-(2-Carboxy-4-methylthiazol-5-yl)ethyl phosphate. Reaction R09977. No gene is listed for this step.
(6) New starting compound: Aminoimidazole ribotide <=> 4-Amino-2-methyl-5-(phosphooxymethyl)pyrimidine. Aminoimidazole ribotide + S-Adenosyl-L-methionine <=> 4-Amino-2-methyl-5-(phosphooxymethyl)pyrimidine + 5'-Deoxyadenosine + L-Methionine + Formate + CO (R03472, EC 4.1.99.17). Catalysed by phosphomethylpyrimidine synthase: BEE12_07880.
(7) 4-Amino-2-methyl-5-(phosphooxymethyl)pyrimidine <=> 4-Amino-5-hydroxymethyl-2-methylpyrimidine diphosphate. Reaction R04509 (BEE12_00645), as in step 3 of module M00899.
(8) 4-Amino-5-hydroxymethyl-2-methylpyrimidine diphosphate + 2-(2-Carboxy-4-methylthiazol-5-yl)ethyl phosphate <=> Thiamin monophosphate. 4-Amino-5-hydroxymethyl-2-methylpyrimidine diphosphate + 2-(2-Carboxy-4-methylthiazol-5-yl)ethyl phosphate <=> Thiamin monophosphate + Diphosphate + CO2 (R10712, EC 2.5.1.3). Catalysed by thiamine-phosphate pyrophosphorylase: BEE12_07875.
(9) Thiamin monophosphate <=> Thiamin diphosphate. ATP + Thiamin monophosphate <=> ADP + Thiamin diphosphate (R00617, EC 2.7.4.16). Catalysed by thiamine-monophosphate kinase: BEE12_11475.

Riboflavin biosynthesis, plants and bacteria, GTP => riboflavin/FMN/FAD (module M00125, partly present)
(1) GTP <=> 2,5-Diamino-6-(5-phospho-D-ribosylamino)pyrimidin-4(3H)-one. GTP + 4 H2O <=> Formate + 2,5-Diamino-6-(5-phospho-D-ribosylamino)pyrimidin-4(3H)-one + 2 Orthophosphate (R00425, EC 3.5.4.25). Catalysed by GTP cyclohydrolase II: BEE12_17400.
(2) 2,5-Diamino-6-(5-phospho-D-ribosylamino)pyrimidin-4(3H)-one <=> 5-Amino-6-(5'-phosphoribosylamino)uracil. Reaction R03459. No gene is listed for this step.
(3) 5-Amino-6-(5'-phosphoribosylamino)uracil <=> 5-Amino-6-(5'-phospho-D-ribitylamino)uracil. Reaction R03458. No gene is listed for this step.
(4) 5-Amino-6-(5'-phospho-D-ribitylamino)uracil <=> 5-Amino-6-(1-D-ribitylamino)uracil. 5-Amino-6-(5'-phospho-D-ribitylamino)uracil + H2O <=> 5-Amino-6-(1-D-ribitylamino)uracil + Orthophosphate (R07280, EC 3.1.3.104). Catalysed by FMN hydrolase / 5-amino-6-(5-phospho-D-ribitylamino)uracil phosphatase: BEE12_12150; FMN hydrolase / 5-amino-6-(5-phospho-D-ribitylamino)uracil phosphatase: BEE12_07555.
(5) New starting compound: D-Ribulose 5-phosphate <=> L-3,4-Dihydroxybutan-2-one 4-phosphate. D-Ribulose 5-phosphate <=> L-3,4-Dihydroxybutan-2-one 4-phosphate + Formate (R07281, EC 4.1.99.12). Catalysed by 3,4-dihydroxy 2-butanone 4-phosphate synthase: BEE12_03875.
(6) 5-Amino-6-(1-D-ribitylamino)uracil + L-3,4-Dihydroxybutan-2-one 4-phosphate <=> 6,7-Dimethyl-8-(D-ribityl)lumazine. 5-Amino-6-(1-D-ribitylamino)uracil + L-3,4-Dihydroxybutan-2-one 4-phosphate <=> 6,7-Dimethyl-8-(D-ribityl)lumazine + 2 H2O + Orthophosphate (R04457, EC 2.5.1.78). Catalysed by 6,7-dimethyl-8-ribityllumazine synthase: BEE12_11465, BEE12_20375.
(7) 6,7-Dimethyl-8-(D-ribityl)lumazine <=> Riboflavin. Reaction R00066. No gene is listed for this step.
(8) Riboflavin <=> FMN. ATP + Riboflavin <=> ADP + FMN (R00549, EC 2.7.1.26). Catalysed by riboflavin kinase / FMN adenylyltransferase: BEE12_10120.
(9) FMN <=> FAD. ATP + FMN <=> Diphosphate + FAD (R00161, EC 2.7.7.2). Catalysed by riboflavin kinase / FMN adenylyltransferase: BEE12_10120.

Formaldehyde assimilation, serine pathway (module M00346, partly present)
(1) Glycine <=> L-Serine. 5,10-Methylenetetrahydrofolate + Glycine + H2O <=> Tetrahydrofolate + L-Serine (R00945, EC 2.1.2.1). Catalysed by glycine hydroxymethyltransferase: BEE12_02135.
(2) L-Serine <=> Hydroxypyruvate. Reaction R00588. No gene is listed for this step.
(3) Hydroxypyruvate <=> D-Glycerate. D-Glycerate + NAD+ <=> Hydroxypyruvate + NADH + H+ (R01388, EC 1.1.1.29, 1.1.1.81). Catalysed by glycerate dehydrogenase: BEE12_19720; glyoxylate/hydroxypyruvate/2-ketogluconate reductase: BEE12_06945; glyoxylate/hydroxypyruvate reductase: BEE12_00040, ghrA (BEE12_14605).
(4) D-Glycerate <=> 2-Phospho-D-glycerate. D-Glycerate + ATP <=> 2-Phospho-D-glycerate + ADP (R08572, EC 2.7.1.165). Catalysed by glycerate 2-kinase: BEE12_02885.
(5) 2-Phospho-D-glycerate <=> Phosphoenolpyruvate. Reaction R00658 (BEE12_02855), as in step 9 of module M00001.
(6) Phosphoenolpyruvate <=> Oxaloacetate. Reaction R00345 (BEE12_06150), as in step 3 of module M00173.
(7) Oxaloacetate <=> (S)-Malate. Reaction R00342 (BEE12_04525), as in step 10 of module M00009.
(8) (S)-Malate <=> L-Malyl-CoA. Reaction R01256. No gene is listed for this step.
(9) L-Malyl-CoA <=> Glyoxylate. Reaction R00473. No gene is listed for this step.
(10) Glyoxylate <=> Glycine. Reaction R00588. No gene is listed for this step.

Pyridoxal phosphate biosynthesis, erythrose-4P => pyridoxal-P (module M00124, partly present)
(1) D-Erythrose 4-phosphate <=> 4-Phospho-D-erythronate. D-Erythrose 4-phosphate + NAD+ + H2O <=> 4-Phospho-D-erythronate + NADH + H+ (R01825, EC 1.2.1.72). Catalysed by D-erythrose 4-phosphate dehydrogenase: BEE12_03305.
(2) 4-Phospho-D-erythronate <=> 2-Oxo-3-hydroxy-4-phosphobutanoate. Reaction R04210. No gene is listed for this step.
(3) 2-Oxo-3-hydroxy-4-phosphobutanoate <=> O-Phospho-4-hydroxy-L-threonine. O-Phospho-4-hydroxy-L-threonine + 2-Oxoglutarate <=> 2-Oxo-3-hydroxy-4-phosphobutanoate + L-Glutamate (R05085, EC 2.6.1.52). Catalysed by phosphoserine aminotransferase: BEE12_13445.
(4) O-Phospho-4-hydroxy-L-threonine <=> 2-Amino-3-oxo-4-phosphonooxybutyrate. O-Phospho-4-hydroxy-L-threonine + NAD+ <=> 2-Amino-3-oxo-4-phosphonooxybutyrate + NADH + H+ (R05681, EC 1.1.1.262). Catalysed by 4-hydroxythreonine-4-phosphate dehydrogenase: BEE12_10190.
(5) 2-Amino-3-oxo-4-phosphonooxybutyrate <=> 3-Amino-2-oxopropyl phosphate. 2-Amino-3-oxo-4-phosphonooxybutyrate <=> 3-Amino-2-oxopropyl phosphate + CO2 (R07406, EC 1.1.1.262). Catalysed by 4-hydroxythreonine-4-phosphate dehydrogenase: BEE12_10190.
(6) 3-Amino-2-oxopropyl phosphate <=> Pyridoxine phosphate. 3-Amino-2-oxopropyl phosphate + 1-Deoxy-D-xylulose 5-phosphate <=> Pyridoxine phosphate + Orthophosphate + 2 H2O (R05838, EC 2.6.99.2). Catalysed by pyridoxine 5-phosphate synthase: BEE12_02200.
(7) Pyridoxine phosphate <=> Pyridoxal phosphate. Pyridoxine phosphate + Oxygen <=> Hydrogen peroxide + Pyridoxal phosphate (R00278, EC 1.4.3.5). Catalysed by pyridoxamine 5'-phosphate oxidase: BEE12_15785, BEE12_23320.

Adenine ribonucleotide degradation, AMP => Urate (module M00958, partly present)
(1) AMP <=> IMP. Reaction R00181. No gene is listed for this step.
(2) IMP <=> Inosine. IMP + H2O <=> Inosine + Orthophosphate (R01126, EC 3.1.3.5, 3.1.3.-). Catalysed by 5'-nucleotidase: BEE12_12380; 5'/3'-nucleotidase: BEE12_02770; 5'-nucleotidase / UDP-sugar diphosphatase: ushA (BEE12_11800); GMP/IMP 5'-nucleotidase: BEE12_05210.
(3) From the substrate of step 1: AMP <=> Adenosine. AMP + H2O <=> Adenosine + Orthophosphate (R00183, EC 3.1.3.5). Catalysed by 5'-nucleotidase: BEE12_12380; 5'/3'-nucleotidase: BEE12_02770; 5'-nucleotidase / UDP-sugar diphosphatase: ushA.
(4) Adenosine <=> Inosine. Adenosine + H2O <=> Inosine + Ammonia (R01560, EC 3.5.4.4). Catalysed by adenosine deaminase: BEE12_15940; purine-nucleoside/S-methyl-5'-thioadenosine phosphorylase / adenosine deaminase: BEE12_02560.
(5) Inosine <=> Hypoxanthine. Inosine + Orthophosphate <=> Hypoxanthine + alpha-D-Ribose 1-phosphate (R01863, EC 2.4.2.1). Catalysed by purine-nucleoside phosphorylase: BEE12_03585; purine-nucleoside/S-methyl-5'-thioadenosine phosphorylase / adenosine deaminase: BEE12_02560; purine/pyrimidine-nucleoside phosphorylase: BEE12_11315.
(6) Hypoxanthine <=> Xanthine. Hypoxanthine + NAD+ + H2O <=> Xanthine + NADH + H+ (R01768, EC 1.17.1.4). Catalysed by xanthine dehydrogenase YagS FAD-binding subunit: BEE12_21215; xanthine dehydrogenase small subunit: BEE12_16835; xanthine dehydrogenase YagT iron-sulfur-binding subunit: BEE12_21220.
(7) Xanthine <=> Urate. Xanthine + NAD+ + H2O <=> Urate + NADH + H+ (R02103, EC 1.17.1.4). Catalysed by xanthine dehydrogenase YagS FAD-binding subunit: BEE12_21215; xanthine dehydrogenase small subunit: BEE12_16835; xanthine dehydrogenase YagT iron-sulfur-binding subunit: BEE12_21220.

Methylcitrate cycle (module M00982, partly present)
(1) Oxaloacetate + Propanoyl-CoA <=> 2-Methylcitrate. Reaction R00931. No gene is listed for this step.
(2) 2-Methylcitrate <=> 2-Methyl-trans-aconitate. Reaction R11263. No gene is listed for this step.
(3) 2-Methyl-trans-aconitate <=> (Z)-But-2-ene-1,2,3-tricarboxylate. Reaction R11264. No gene is listed for this step.
(4) (Z)-But-2-ene-1,2,3-tricarboxylate <=> (2S,3R)-3-Hydroxybutane-1,2,3-tricarboxylate. (2S,3R)-3-Hydroxybutane-1,2,3-tricarboxylate <=> (Z)-But-2-ene-1,2,3-tricarboxylate + H2O (R04425, EC 4.2.1.99). Catalysed by aconitate hydratase 2 / 2-methylisocitrate dehydratase: BEE12_10490; aconitate hydratase A / 2-methylisocitrate dehydratase: BEE12_17405.
(5) (2S,3R)-3-Hydroxybutane-1,2,3-tricarboxylate <=> Succinate. (2S,3R)-3-Hydroxybutane-1,2,3-tricarboxylate <=> Pyruvate + Succinate (R00409, EC 4.1.3.30). Catalysed by isocitrate/methylisocitrate lyase: BEE12_07960.
(6) Succinate <=> Fumarate. Reaction R02164 (BEE12_12520, BEE12_12525, BEE12_12510, BEE12_12515), as in step 8 of module M00009.
(7) Fumarate <=> (S)-Malate. Reaction R01082 (BEE12_20065, BEE12_15970), as in step 9 of module M00009.
(8) (S)-Malate <=> Oxaloacetate. Reaction R00342 (BEE12_04525), as in step 10 of module M00009. Alternatively: Reaction R00361 (BEE12_05940, BEE12_20095), as in step 10 of module M00009.

Guanine ribonucleotide biosynthesis, IMP => GDP,GTP (module M00050, partly present)
(1) IMP <=> Xanthosine 5'-phosphate. Reaction R01130. No gene is listed for this step.
(2) Xanthosine 5'-phosphate <=> GMP. ATP + Xanthosine 5'-phosphate + Ammonia <=> AMP + Diphosphate + GMP (R01230, EC 6.3.5.2). Catalysed by GMP synthase (glutamine-hydrolysing): BEE12_01980, BEE12_19960. Alternatively: ATP + Xanthosine 5'-phosphate + L-Glutamine + H2O <=> AMP + Diphosphate + GMP + L-Glutamate (R01231, EC 6.3.5.2). Catalysed by GMP synthase (glutamine-hydrolysing): BEE12_01980, BEE12_19960.
(3) GMP <=> GDP. ATP + GMP <=> ADP + GDP (R00332, EC 2.7.4.8). Catalysed by guanylate kinase: BEE12_06525.
(4) GDP <=> GTP. ATP + GDP <=> ADP + GTP (R00330, EC 2.7.4.6). Catalysed by nucleoside-diphosphate kinase: BEE12_02055.

Trehalose biosynthesis, D-glucose-1P => trehalose (module M00565, partly present)
(1) D-Glucose 1-phosphate <=> ADP-glucose. Reaction R00948. No gene is listed for this step.
(2) ADP-glucose <=> Amylose. Reaction R02421. No gene is listed for this step.
(3) Amylose <=> Starch (R02110, EC 2.4.1.18). Catalysed by 1,4-alpha-glucan branching enzyme: BEE12_05375.
(4) Starch <=> Maltodextrin. Starch + n H2O <=> (n+1) Maltodextrin (R11261, EC 3.2.1.68). Catalysed by isoamylase: BEE12_15650.
(5) Maltodextrin <=> 1-alpha-D-[(1->4)-alpha-D-Glucosyl](n-1)-alpha-D-glucopyranoside (R01824, EC 5.4.99.15). Catalysed by (1->4)-alpha-D-glucan 1-alpha-D-glucosylmutase: BEE12_15655.
(6) 1-alpha-D-[(1->4)-alpha-D-Glucosyl](n-1)-alpha-D-glucopyranoside <=> alpha,alpha-Trehalose. 1-alpha-D-[(1->4)-alpha-D-Glucosyl](n-1)-alpha-D-glucopyranoside + H2O <=> alpha,alpha-Trehalose + Maltodextrin (R11256, EC 3.2.1.141). Catalysed by maltooligosyltrehalose trehalohydrolase: BEE12_15660.

Guanine ribonucleotide degradation, GMP => Urate (module M00959, partly present)
(1) GMP <=> Guanosine. GMP + H2O <=> Guanosine + Orthophosphate (R01227, EC 3.1.3.5, 3.1.3.-). Catalysed by 5'-nucleotidase: BEE12_12380; 5'/3'-nucleotidase: BEE12_02770; 5'-nucleotidase / UDP-sugar diphosphatase: ushA; GMP/IMP 5'-nucleotidase: BEE12_05210.
(2) Guanosine <=> Guanine. Guanosine + Orthophosphate <=> Guanine + alpha-D-Ribose 1-phosphate (R02147, EC 2.4.2.1). Catalysed by purine-nucleoside phosphorylase: BEE12_03585; purine-nucleoside/S-methyl-5'-thioadenosine phosphorylase / adenosine deaminase: BEE12_02560; purine/pyrimidine-nucleoside phosphorylase: BEE12_11315.
(3) Guanine <=> Xanthine. Guanine + H2O <=> Xanthine + Ammonia (R01676, EC 3.5.4.3). Catalysed by guanine deaminase: BEE12_16840, BEE12_22990.
(4) Xanthine <=> Urate. Reaction R02103 (BEE12_21215, BEE12_16835, BEE12_21220), as in step 7 of module M00958.

GABA (gamma-Aminobutyrate) shunt (module M00027, partly present)
(1) L-Glutamate <=> 4-Aminobutanoate. Reaction R00261. No gene is listed for this step.
(2) 4-Aminobutanoate <=> Succinate semialdehyde. 4-Aminobutanoate + 2-Oxoglutarate <=> Succinate semialdehyde + L-Glutamate (R01648, EC 2.6.1.19). Catalysed by 4-aminobutyrate aminotransferase: BEE12_21110; 4-aminobutyrate aminotransferase / (S)-3-amino-2-methylpropionate transaminase / 5-aminovalerate transaminase: BEE12_00030.
(3) Succinate semialdehyde <=> Succinate. Succinate semialdehyde + NAD+ + H2O <=> Succinate + NADH + H+ (R00713, EC 1.2.1.16, 1.2.1.24). Catalysed by succinate-semialdehyde dehydrogenase / glutarate-semialdehyde dehydrogenase: gabD (BEE12_00095), BEE12_13745; succinate-semialdehyde dehydrogenase: BEE12_21510. Alternatively: Succinate semialdehyde + NADP+ + H2O <=> Succinate + NADPH + H+ (R00714, EC 1.2.1.16, 1.2.1.79). Catalysed by succinate-semialdehyde dehydrogenase / glutarate-semialdehyde dehydrogenase: gabD, BEE12_13745; succinate-semialdehyde dehydrogenase: BEE12_21510.

GABA biosynthesis, prokaryotes, putrescine => GABA (module M00136, partly present)
(1) Putrescine <=> gamma-L-Glutamylputrescine. ATP + L-Glutamate + Putrescine <=> ADP + Orthophosphate + gamma-L-Glutamylputrescine (R07414, EC 6.3.1.11). Catalysed by gamma-glutamylputrescine synthase: BEE12_00315.
(2) gamma-L-Glutamylputrescine <=> gamma-Glutamyl-gamma-aminobutyraldehyde. gamma-L-Glutamylputrescine + H2O + Oxygen <=> gamma-Glutamyl-gamma-aminobutyraldehyde + Ammonia + Hydrogen peroxide (R07415, EC 1.4.3.-). Catalysed by gamma-glutamylputrescine oxidase: BEE12_00330.
(3) gamma-Glutamyl-gamma-aminobutyraldehyde <=> 4-(L-gamma-Glutamylamino)butanoate. Reaction R07417 or R07418. No gene is listed for this step.
(4) 4-(L-gamma-Glutamylamino)butanoate <=> 4-Aminobutanoate. 4-(L-gamma-Glutamylamino)butanoate + H2O <=> 4-Aminobutanoate + L-Glutamate (R07419, EC 3.5.1.94). Catalysed by gamma-glutamyl-gamma-aminobutyrate hydrolase: BEE12_00320.

C1-unit interconversion, prokaryotes (module M00140, partly present)
(1) Tetrahydrofolate <=> 5,10-Methylenetetrahydrofolate. Reaction R00945 (BEE12_02135), as in step 1 of module M00346.
(2) 5,10-Methylenetetrahydrofolate <=> 5,10-Methenyltetrahydrofolate. 5,10-Methylenetetrahydrofolate + NADP+ <=> 5,10-Methenyltetrahydrofolate + NADPH (R01220, EC 1.5.1.5). Catalysed by methylenetetrahydrofolate dehydrogenase (NADP+) / methenyltetrahydrofolate cyclohydrolase: BEE12_11915.
(3) 5,10-Methenyltetrahydrofolate <=> 10-Formyltetrahydrofolate. 5,10-Methenyltetrahydrofolate + H2O <=> 10-Formyltetrahydrofolate + H+ (R01655, EC 3.5.4.9). Catalysed by methylenetetrahydrofolate dehydrogenase (NADP+) / methenyltetrahydrofolate cyclohydrolase: BEE12_11915.
(4) 10-Formyltetrahydrofolate <=> Tetrahydrofolate. Reaction R00943. No gene is listed for this step.

Isoleucine biosynthesis, pyruvate => 2-oxobutanoate (module M00535, partly present)
(1) Pyruvate <=> (R)-2-Methylmalate. Reaction R07399. No gene is listed for this step.
(2) (R)-2-Methylmalate <=> 2-Methylmaleate. (R)-2-Methylmalate <=> 2-Methylmaleate + H2O (R03896, EC 4.2.1.35). Catalysed by 3-isopropylmalate/(R)-2-methylmalate dehydratase large subunit: BEE12_10260; 3-isopropylmalate/(R)-2-methylmalate dehydratase small subunit: BEE12_10255.
(3) 2-Methylmaleate <=> D-erythro-3-Methylmalate. 2-Methylmaleate + H2O <=> D-erythro-3-Methylmalate (R03898, EC 4.2.1.35). Catalysed by 3-isopropylmalate/(R)-2-methylmalate dehydratase large subunit: BEE12_10260; 3-isopropylmalate/(R)-2-methylmalate dehydratase small subunit: BEE12_10255.
(4) D-erythro-3-Methylmalate <=> 2-Oxobutanoate. 2-Oxobutanoate + CO2 + NADH + H+ <=> D-erythro-3-Methylmalate + NAD+ (R00994, EC 1.1.1.85). Catalysed by 3-isopropylmalate dehydrogenase: BEE12_10265.

Cysteine biosynthesis, methionine => cysteine (module M00609, partly present)
(1) L-Methionine <=> S-Adenosyl-L-methionine. Reaction R00177 (BEE12_03335), as in step 1 of module M00034.
(2) S-Adenosyl-L-methionine <=> S-Adenosyl-L-homocysteine. Reaction R10404. No gene is listed for this step.
(3) S-Adenosyl-L-homocysteine <=> S-Ribosyl-L-homocysteine. S-Adenosyl-L-homocysteine + H2O <=> S-Ribosyl-L-homocysteine + Adenine (R00194, EC 3.2.2.9). Catalysed by adenosylhomocysteine nucleosidase: BEE12_10655.
(4) S-Ribosyl-L-homocysteine <=> L-Homocysteine. S-Ribosyl-L-homocysteine <=> (S)-4,5-Dihydroxypentane-2,3-dione + L-Homocysteine (R01291, EC 4.4.1.21). Catalysed by S-ribosylhomocysteine lyase: BEE12_02635.
(5) L-Homocysteine <=> L-Cystathionine. Reaction R10305. No gene is listed for this step.
(6) L-Cystathionine <=> L-Cysteine. Reaction R01001. No gene is listed for this step.

GDP-DDmanHep biosynthesis, sedoheptulose-7P => GDP-DDmanHep (module M01028, partly present)
(1) Sedoheptulose 7-phosphate <=> D-glycero-alpha-D-manno-Heptose 7-phosphate (R09769, EC 5.3.1.28). Catalysed by D-sedoheptulose 7-phosphate isomerase: BEE12_11050.
(2) D-glycero-alpha-D-manno-Heptose 7-phosphate <=> D-glycero-alpha-D-manno-Heptose 1,7-bisphosphate. Reaction R09770. No gene is listed for this step.
(3) D-glycero-alpha-D-manno-Heptose 1,7-bisphosphate <=> D-glycero-alpha-D-manno-Heptose 1-phosphate. D-glycero-alpha-D-manno-Heptose 1,7-bisphosphate + H2O <=> D-glycero-alpha-D-manno-Heptose 1-phosphate + Orthophosphate (R09771, EC 3.1.3.83). Catalysed by D-glycero-D-manno-heptose 1,7-bisphosphate phosphatase: BEE12_10845.
(4) D-glycero-alpha-D-manno-Heptose 1-phosphate <=> GDP-D-glycero-alpha-D-manno-heptose. Reaction R09772. No gene is listed for this step.

Lutein biosynthesis, plants, lycopene => lutein (module M01040, partly present)
(1) Lycopene <=> delta-Carotene. Reaction R06963. No gene is listed for this step.
(2) delta-Carotene <=> alpha-Carotene (R06962, EC 5.5.1.19). Catalysed by lycopene beta-cyclase: BEE12_19680.
(3) alpha-Carotene <=> Zeinoxanthin. alpha-Carotene + 2 Reduced ferredoxin + H+ + Oxygen <=> Zeinoxanthin + 2 Oxidized ferredoxin + H2O (R07530, EC 1.14.15.24). Catalysed by beta-carotene 3-hydroxylase: BEE12_19665.
(4) Zeinoxanthin <=> Lutein. Reaction R07531. No gene is listed for this step.

Further reactions
- 3-Hydroxypropionyl-CoA <=> Propenoyl-CoA. 3-Hydroxypropionyl-CoA <=> Propenoyl-CoA + H2O (R03045, EC 4.2.1.17). Catalysed by 3-hydroxyacyl-CoA dehydrogenase / enoyl-CoA hydratase / 3-hydroxybutyryl-CoA epimerase: BEE12_01355; 3-hydroxyacyl-CoA dehydrogenase / enoyl-CoA hydratase / 3-hydroxybutyryl-CoA epimerase / enoyl-CoA isomerase: BEE12_07725.
- Propenoyl-CoA <=> Propanoyl-CoA. Propanoyl-CoA + NADP+ <=> Propenoyl-CoA + NADPH + H+ (R00919, EC 1.3.1.-). Catalysed by acrylyl-CoA reductase (NADPH): BEE12_03445.
- 2-Hydroxymuconate <=> gamma-Oxalocrotonate (R03966, EC 5.3.2.6). Catalysed by 4-oxalocrotonate tautomerase: BEE12_21770.
- Acetaldehyde <=> Acetyl-CoA. Acetaldehyde + CoA + NAD+ <=> Acetyl-CoA + NADH + H+ (R00228, EC 1.2.1.10). Catalysed by acetaldehyde dehydrogenase / alcohol dehydrogenase: BEE12_17585.
- 2-Hydroxy-5-methyl-cis,cis-muconate <=> 2-Oxo-5-methyl-cis-muconate (R05389, EC 5.3.2.6). Catalysed by 4-oxalocrotonate tautomerase: BEE12_21770.
- 3-Oxo-OPC8-CoA <=> OPC6-CoA. OPC6-CoA + Acetyl-CoA <=> CoA + 3-Oxo-OPC8-CoA (R07891, EC 2.3.1.16). Catalysed by acetyl-CoA acyltransferase: BEE12_01360, fadA.
- 3-Oxo-OPC6-CoA <=> OPC4-CoA. OPC4-CoA + Acetyl-CoA <=> CoA + 3-Oxo-OPC6-CoA (R07895, EC 2.3.1.16). Catalysed by acetyl-CoA acyltransferase: BEE12_01360, fadA.
- 3-Oxo-OPC4-CoA <=> (+)-7-Isojasmonic acid CoA. (+)-7-Isojasmonic acid CoA + Acetyl-CoA <=> CoA + 3-Oxo-OPC4-CoA (R07899, EC 2.3.1.16). Catalysed by acetyl-CoA acyltransferase: BEE12_01360, fadA.
- 2-Oxoglutarate <=> L-Glutamate. L-Glutamate + NADP+ + H2O <=> 2-Oxoglutarate + Ammonia + NADPH + H+ (R00248, EC 1.4.1.13, 1.4.1.3). Catalysed by glutamate dehydrogenase (NAD(P)+): BEE12_20400; glutamate synthase (NADPH) large chain: BEE12_09045.
- trans-Anhydromevalonate 5-phosphate <=> Isopentenyl phosphate. trans-Anhydromevalonate 5-phosphate <=> Isopentenyl phosphate + CO2 (R12895, EC 4.1.1.126). Catalysed by flavin prenyltransferase: BEE12_01205.
- 5-Aminopentanoate <=> 5-Oxopentanoate. 5-Aminopentanoate + 2-Oxoglutarate <=> 5-Oxopentanoate + L-Glutamate (R02274, EC 2.6.1.48). Catalysed by 4-aminobutyrate aminotransferase / (S)-3-amino-2-methylpropionate transaminase / 5-aminovalerate transaminase: BEE12_00030.
- 5-Oxopentanoate <=> Glutarate. 5-Oxopentanoate + NAD+ + H2O <=> Glutarate + NADH + H+ (R02401, EC 1.2.1.20). Catalysed by succinate-semialdehyde dehydrogenase / glutarate-semialdehyde dehydrogenase: gabD, BEE12_13745.
- Chorismate <=> Isochorismate (R01717, EC 5.4.4.2). Catalysed by isochorismate synthase: BEE12_09195.
- 1,4-Dihydroxy-2-naphthoyl-CoA <=> 1,4-Dihydroxy-2-naphthoate. 1,4-Dihydroxy-2-naphthoyl-CoA + H2O <=> 1,4-Dihydroxy-2-naphthoate + CoA (R07262, EC 3.1.2.28). Catalysed by 1,4-dihydroxy-2-naphthoyl-CoA hydrolase: BEE12_09175.
- L-Lysine <=> D-Lysine (R00460, EC 5.1.1.10). Catalysed by amino-acid racemase: BEE12_21330.
- 2-Oxoadipate <=> (R)-2-Hydroxyglutarate. 2-Oxoadipate + Oxygen <=> (R)-2-Hydroxyglutarate + CO2 (R13011, EC 1.13.11.93). Catalysed by 2-oxoadipate dioxygenase/decarboxylase: BEE12_17050.
- (R)-2-Hydroxyglutarate <=> 2-Oxoglutarate (R13036, EC 1.1.-.-). Catalysed by (R)-2-hydroxyglutarate dehydrogenase: BEE12_15430.
- 2-Phosphoglycolate <=> Glycolate. 2-Phosphoglycolate + H2O <=> Glycolate + Orthophosphate (R01334, EC 3.1.3.18). Catalysed by phosphoglycolate phosphatase: BEE12_05135.
- Hydroxypyruvate <=> D-Glycerate. D-Glycerate + NADP+ <=> Hydroxypyruvate + NADPH + H+ (R01392, EC 1.1.1.79, 1.1.1.81). Catalysed by glyoxylate/hydroxypyruvate/2-ketogluconate reductase: BEE12_06945; glyoxylate/hydroxypyruvate reductase: BEE12_00040, ghrA.
- Uridine <=> alpha-D-Ribose 1-phosphate. Uridine + Orthophosphate <=> Uracil + alpha-D-Ribose 1-phosphate (R01876, EC 2.4.2.2, 2.4.2.3). Catalysed by uridine phosphorylase: BEE12_07650; purine/pyrimidine-nucleoside phosphorylase: BEE12_11315.
- Demethylmenaquinol <=> Menaquinol. Demethylmenaquinol + S-Adenosyl-L-methionine <=> Menaquinol + S-Adenosyl-L-homocysteine (R09736, EC 2.1.1.163). Catalysed by demethylmenaquinone methyltransferase / 2-methoxy-6-polyprenyl-1,4-benzoquinol methylase: BEE12_07665.
- D-Xylulose <=> D-Xylulose 5-phosphate. ATP + D-Xylulose <=> ADP + D-Xylulose 5-phosphate (R01639, EC 2.7.1.17). Catalysed by xylulokinase: BEE12_06850.
- Cob(II)yrinate a,c diamide <=> Adenosyl cobyrinate a,c diamide. 2 ATP + 2 Cob(II)yrinate a,c diamide + [Reduced NADPH---hemoprotein reductase] <=> 2 Triphosphate + 2 Adenosyl cobyrinate a,c diamide + [Oxidized NADPH---hemoprotein reductase] (R12184, EC 2.5.1.17). Catalysed by cob(I)alamin adenosyltransferase: BEE12_17435.
- (GlcNAc)4 (Man)3 (Asn)1 <=> (GlcNAc)5 (Man)3 (Asn)1. UDP-N-acetyl-D-glucosamine + G00015 <=> UDP + G00019 (R05986, EC 2.4.1.144). Catalysed by beta-1,4-mannosyl-glycoprotein beta-1,4-N-acetylglucosaminyltransferase: BEE12_18755.
- 5-Carboxy-2-pentenoyl-CoA <=> (3S)-3-Hydroxyadipyl-CoA. 5-Carboxy-2-pentenoyl-CoA + H2O <=> (3S)-3-Hydroxyadipyl-CoA (R06942, EC 4.2.1.17). Catalysed by 3-hydroxyacyl-CoA dehydrogenase / enoyl-CoA hydratase / 3-hydroxybutyryl-CoA epimerase: BEE12_01355; 3-hydroxyacyl-CoA dehydrogenase / enoyl-CoA hydratase / 3-hydroxybutyryl-CoA epimerase / enoyl-CoA isomerase: BEE12_07725.
- (3S)-3-Hydroxyadipyl-CoA <=> 3-Oxoadipyl-CoA. (3S)-3-Hydroxyadipyl-CoA + NAD+ <=> 3-Oxoadipyl-CoA + NADH + H+ (R06941, EC 1.1.1.35). Catalysed by 3-hydroxyacyl-CoA dehydrogenase / enoyl-CoA hydratase / 3-hydroxybutyryl-CoA epimerase: BEE12_01355; 3-hydroxyacyl-CoA dehydrogenase / enoyl-CoA hydratase / 3-hydroxybutyryl-CoA epimerase / enoyl-CoA isomerase: BEE12_07725.
- 3-Oxoadipyl-CoA <=> Succinyl-CoA. Succinyl-CoA + Acetyl-CoA <=> CoA + 3-Oxoadipyl-CoA (R00829, EC 2.3.1.16). Catalysed by acetyl-CoA acyltransferase: BEE12_01360, fadA.
- Coproporphyrin III <=> Fe-coproporphyrin III. Fe-coproporphyrin III + 2 H+ <=> Coproporphyrin III + Fe2+ (R11329, EC 4.99.1.9). Catalysed by protoporphyrin/coproporphyrin ferrochelatase: BEE12_11785, BEE12_19445.
- L-Leucine <=> 4-Methyl-2-oxopentanoate. L-Leucine + 2-Oxoglutarate <=> 4-Methyl-2-oxopentanoate + L-Glutamate (R01090, EC 2.6.1.42). Catalysed by branched-chain amino acid aminotransferase: BEE12_06010.
- D-Fructose 6-phosphate <=> D-Mannose 6-phosphate. D-Mannose 6-phosphate <=> D-Fructose 6-phosphate (R00772, EC 5.3.1.8). Catalysed by mannose-6-phosphate isomerase: BEE12_15965.
- Oxaloacetate <=> L-Aspartate. L-Aspartate + 2-Oxoglutarate <=> Oxaloacetate + L-Glutamate (R00355, EC 2.6.1.1). Catalysed by aspartate aminotransferase: BEE12_13545.
- Pyruvate <=> L-Alanine. L-Alanine + 2-Oxoglutarate <=> Pyruvate + L-Glutamate (R00258, EC 2.6.1.2). Catalysed by alanine-synthesizing transaminase: BEE12_01115.
- N-Acetyl-L-citrulline <=> L-Citrulline. N-Acetyl-L-citrulline + H2O <=> Acetate + L-Citrulline (R09107, EC 3.5.1.16). Catalysed by acetylornithine deacetylase: BEE12_06145.
- Anthraniloyl-CoA <=> 2-Methylquinolin-4-ol. Anthraniloyl-CoA + 2 Malonyl-CoA <=> 2-Methylquinolin-4-ol + 3 CO2 + 3 CoA (R12049, EC 2.3.1.-). Catalysed by acyl carrier protein: BEE12_13940, BEE12_14230.
- Indoleglycerol phosphate <=> Indole. Indoleglycerol phosphate <=> Indole + D-Glyceraldehyde 3-phosphate (R02340, EC 4.2.1.20). Catalysed by tryptophan synthase alpha chain: BEE12_17485; tryptophan synthase beta chain: BEE12_17480.
- Acetate <=> Acetyl-CoA. ATP + Acetate + CoA <=> AMP + Diphosphate + Acetyl-CoA (R00235, EC 6.2.1.1). Catalysed by acetyl-CoA synthetase: BEE12_08260.
- CO2 <=> Formate. CO2 + Hydrogen <=> Formate (R12754, EC 1.17.98.5). Catalysed by formate dehydrogenase (hydrogenase) / hydrogen-dependent carbon dioxide reductase: BEE12_16340.
